Rickettsia_prowazekii_str._Madrid_E_SEED_model (yw595/SEED): n-Phenylalkanoic acid degradation
Organism: Rickettsia prowazekii str. Madrid E
7 reactions and 1 gene.
The model file names no subsystems; reactions are grouped by the subsystem or pathway that their identifiers have in BiGG, VMH, KEGG or MetaCyc, so a group may be only a fragment of its pathway.

1. Decanoyl-CoA:acetyl-CoA C-acyltransferase, EC 2.3.1.16
   Acetyl-CoA + Decanoyl-CoA ⇌ CoA + 3-Oxododecanoyl-CoA  (cytosol)
   Genes: peg.693

2. Lauroyl-CoA:acetyl-CoA C-acyltransferase, EC 2.3.1.16
   Acetyl-CoA + Lauroyl-CoA ⇌ CoA + 3-Oxotetradecanoyl-CoA  (cytosol)
   Genes: peg.693

3. myristoyl-CoA:acetylCoA C-myristoyltransferase, EC 2.3.1.16
   Acetyl-CoA + Myristoyl-CoA ⇌ CoA + 3-Oxopalmitoyl-CoA  (cytosol)
   Genes: peg.693

4. Hexanoyl-CoA:acetyl-CoA C-acyltransferase, EC 2.3.1.16
   Acetyl-CoA + Hexanoyl-CoA ⇌ CoA + 3-Oxooctanoyl-CoA  (cytosol)
   Genes: peg.693

5. Acetyl-CoA:acetyl-CoA C-acetyltransferase, EC 2.3.1.9
   2 Acetyl-CoA ⇌ CoA + Acetoacetyl-CoA  (cytosol)
   Genes: peg.693

6. Acetyl-CoA:acetyl-CoA C-acetyltransferase, EC 2.3.1.9
   Acetyl-CoA + Butyryl-CoA ⇌ CoA + 3-Oxohexanoyl-CoA  (cytosol)
   Genes: peg.693

7. Octanoyl-CoA:acetyl-CoA C-acyltransferase, EC 2.3.1.16
   Acetyl-CoA + Octanoyl-CoA ⇌ CoA + 3-Oxodecanoyl-CoA  (cytosol)
   Genes: peg.693